Lipopolysaccharide biosynthesis in an organism or community that the file does not name (part 4 of 4)
Subsystem of BiGG (Jingyi-Cai/OptME), a genome-scale metabolic model of an organism or community that the file does not name. It holds 398 reactions.
The model file names no subsystems; reactions are grouped by the subsystem or pathway that their identifiers have in BiGG, VMH, KEGG or MetaCyc, so a group may be only a fragment of its pathway.

305. Mannosyltransferase gal(a1-3)man (GTGAL13MAN)
   GDP-D-mannose + Undecaprenyl-diphosphate-galactose -> GDP + Cytoplasmic O antigen group O:8 partial repeat unit (1) on undecaprenyl diphosphate carrier  (cytosol)

306. Mannosyltransferase man(a1-2)man (GTMAN12MAN)
   GDP-D-mannose + Cytoplasmic O antigen group O:8 partial repeat unit (1) on undecaprenyl diphosphate carrier -> GDP + Cytoplasmic O antigen group O:8 partial repeat unit (2) on undecaprenyl diphosphate carrier  (cytosol)

307. Rhamnosyltransferase man(b1-2)rmn (GTRMAN12RMN)
   DTDP-L-rhamnose + Cytoplasmic O antigen group O:8 partial repeat unit (2) on undecaprenyl diphosphate carrier -> DTDP + Cytoplasmic O antigen group O:8 partial repeat unit (3) on undecaprenyl diphosphate carrier  (cytosol)

308. Rhamnose O acetylase (ACTO8)
   Acetyl-CoA + Cytoplasmic O antigen group O:8 partial repeat unit (3) on undecaprenyl diphosphate carrier -> CoA + H+ + Cytoplasmic O antigen group O:8 partial repeat unit (4) on undecaprenyl diphosphate carrier  (cytosol)

309. Lipopolysaccharide with long O-antigen consisting of 25 repeat units group O:53 lpt translocase via ATP binding cassette (LPS53TL)
   Extracellular lipopolysaccharide group O:53 with a very long O antigen polysaccharide [compartment p] -> Extracellular lipopolysaccharide group O:53 with a very long O antigen polysaccharide [extracellular space]

310. Lipopolysaccharide with very long O-antigen consisting of 100 repeat units group O:1 3 19 lpt translocase via ATP binding cassette (LPS1_3_19TVL)
   Periplasmic lipopolysaccharide group O:1 3 19 with a very long O antigen polysaccharide [compartment p] -> Periplasmic lipopolysaccharide group O:1 3 19 with a very long O antigen polysaccharide [extracellular space]

311. Lipopolysaccharide with a short O-antigen consisting of 15 repeat units group O:40 lpt translocase via ATP binding cassette (LPS40TST)
   Extracellular lipopolysaccharide group O:40 with a short O antigen polysaccharide [compartment p] -> Extracellular lipopolysaccharide group O:40 with a short O antigen polysaccharide [extracellular space]

312. Lipopolysaccharide with very long O-antigen consisting of 100 repeat units group O:13 lpt translocase via ATP binding cassette (LPS13TVL)
   Extracellular lipopolysaccharide group O:13 with a very long O antigen polysaccharide [compartment p] -> Extracellular lipopolysaccharide group O:13 with a very long O antigen polysaccharide [extracellular space]

313. Lipopolysaccharide with very long O-antigen consisting of 100 repeat units group O:41 lpt translocase via ATP binding cassette (LPS41TVL)
   Extracellular lipopolysaccharide group O:41 with very long O antigen [compartment p] -> Extracellular lipopolysaccharide group O:41 with very long O antigen [extracellular space]

314. Short O-antigen group O:65 periplasmic translocase via ABC transporter (LPS65TST)
   Periplasmic lipopolysaccharide group O:65 with a short O antigen polysaccharide [compartment p] -> Periplasmic lipopolysaccharide group O:65 with a short O antigen polysaccharide [extracellular space]

315. Lumped glycosyltransferase reactions group O:53: rhamnosyltransferase, galactosyltransferase, acetyl-galactosyltransferase (GTLOA53)
   DTDP-L-rhamnose + UDP-N-acetyl-D-galactosamine + UDPgalactose + Undecaprenyl diphospho N-acetyl-glucosamine -> DTDP + Periplasmic O antigen group O:53 polysaccharide with a short chain length (15 repeat units) + 2 UDP  (cytosol)

316. O antigen group O:53 flippase (OA53F)
   Periplasmic O antigen group O:53 polysaccharide with a short chain length (15 repeat units) [cytosol] -> Periplasmic O antigen group O:53 polysaccharide with a short chain length (15 repeat units) [compartment p]

317. O-antigen group O:53 polymerase yielding a long O antigen chain length (25 repeat units) (OA53PL)
   25 Periplasmic O antigen group O:53 polysaccharide with a short chain length (15 repeat units) -> Periplasmic O antigen group O:53 polysaccharide with a very long chain length (100 repeat units) + 24 Undecaprenyl diphosphate  (compartment p)

318. O-antigen group O:53 polymerase yielding a very long O antigen chain length (100 repeat units) (OA53PVL)
   100 Periplasmic O antigen group O:53 polysaccharide with a short chain length (15 repeat units) -> Periplasmic lipopolysaccharide group O:53 with a short O antigen polysaccharide + 99 Undecaprenyl diphosphate  (compartment p)

319. O-antigen group O:53 polymerase yielding a short O antigen length (15 repeat units) (OA53PST)
   5 Periplasmic O antigen group O:53 polysaccharide with a short chain length (15 repeat units) -> Periplasmic O antigen group O:53 polysaccharide with a long chain length (25 repeat units) + 4 Undecaprenyl diphosphate  (compartment p)

320. Lipopolysaccharide with long O-antigen consisting of 25 repeat units group O:62 lpt translocase via ATP binding cassette (LPS62TL)
   Extracellular lipopolysaccharide group O:62 with a long O antigen polysaccharide [compartment p] -> Extracellular lipopolysaccharide group O:62 with a long O antigen polysaccharide [extracellular space]

321. Lumped glycosyltransferase reactions group O:59: acetyl-glucosaminyltransferase, galactosyltransferase, rhamnosyltransferase (GTLOA59)
   DTDP-L-rhamnose + UDP-N-acetyl-D-glucosamine + UDPgalactose + Undecaprenyl diphospho N-acetyl-glucosamine -> DTDP + Periplasmic O antigen group O:59 repeat unit on undecaprenyl diphosphate carrier + 2 UDP  (cytosol)

322. O antigen group O:59 flippase (OA59F)
   Periplasmic O antigen group O:59 repeat unit on undecaprenyl diphosphate carrier [cytosol] -> Periplasmic O antigen group O:59 repeat unit on undecaprenyl diphosphate carrier [compartment p]

323. O-antigen group O:59 polymerase yielding a long O antigen chain length (25 repeat units) (OA59PL)
   25 Periplasmic O antigen group O:59 repeat unit on undecaprenyl diphosphate carrier -> Periplasmic O antigen group O:59 polysaccharide with a long chain length (25 repeat units) + 24 Undecaprenyl diphosphate  (compartment p)

324. O-antigen group O:59 polymerase yielding a very long O antigen chain length (100 repeat units) (OA59PVL)
   100 Periplasmic O antigen group O:59 repeat unit on undecaprenyl diphosphate carrier -> Periplasmic O antigen group O:59 polysaccharide with a very long chain length (100 repeat units) + 99 Undecaprenyl diphosphate  (compartment p)

325. O-antigen group O:59 polymerase yielding a short O antigen length (15 repeat units) (OA59PST)
   5 Periplasmic O antigen group O:59 repeat unit on undecaprenyl diphosphate carrier -> Periplasmic O antigen group O:59 polysaccharide with a short chain length (15 repeat units) + 4 Undecaprenyl diphosphate  (compartment p)

326. Lipopolysaccharide with long O-antigen consisting of 25 repeat units group O:55 lpt translocase via ATP binding cassette (LPS55TL)
   Periplasmic lipopolysaccharide group O:55 with a short O antigen polysaccharide [compartment p] -> Periplasmic lipopolysaccharide group O:55 with a short O antigen polysaccharide [extracellular space]

327. Lipopolysaccharide with long O-antigen consisting of 25 repeat units group O:21 lpt translocase via ATP binding cassette (LPS21TL)
   Extracellular lipopolysaccharide group O:21 with a long O antigen polysaccharide [compartment p] -> Extracellular lipopolysaccharide group O:21 with a long O antigen polysaccharide [extracellular space]

328. UDP-N-acetyl-D-glucosamine 6-dehydrogenase (UDPACGA6D)
   H2O + 2 NAD+ + UDP-N-acetyl-D-glucosamine <-> 3 H+ + 2 NADH + UDP-2-acetamido-2-deoxy-alpha-D-glucuronate  (cytosol)

329. UDP-GlcNAcA 4-epimerase (UDPADGLUCE)
   UDP-2-acetamido-2-deoxy-alpha-D-glucuronate <-> UDP-N-acetylgalactosaminuronate  (cytosol)

330. Lipopolysaccharide with long O-antigen consisting of 25 repeat units group O:59 lpt translocase via ATP binding cassette (LPS59TL)
   Periplasmic lipopolysaccharide group O:59 with a long O antigen polysaccharide [compartment p] -> Periplasmic lipopolysaccharide group O:59 with a long O antigen polysaccharide [extracellular space]

331. Lipopolysaccharide with very long O-antigen consisting of 100 repeat units group O:9 46 lpt translocase via ATP binding cassette (LPS9_46TVL)
   Lipopolysaccharide O:9 46: Lipid A - [Undecaprenyl-diphosphate-galactose-(alpha 1->3)-rhamnose-(alpha 1->4)-mannose-(alpha1->3)-tyvelose] 100 [compartment p] -> Lipopolysaccharide O:9 46: Lipid A - [Undecaprenyl-diphosphate-galactose-(alpha 1->3)-rhamnose-(alpha 1->4)-mannose-(alpha1->3)-tyvelose] 100 [extracellular space]

332. Lumped glycosyltransferase reactions group O:11: mannosyltransferase, rhamnosyltransferase, galactosyltransferase (GTLOA11)
   DTDP-L-rhamnose + GDP-D-mannose + UDPgalactose + Undecaprenyl diphospho N-acetyl-glucosamine -> DTDP + GDP + Periplasmic O antigen group O:11 repeat unit on undecaprenyl diphosphate carrier + UDP  (cytosol)

333. O antigen group O:11 flippase (OA11F)
   Periplasmic O antigen group O:11 repeat unit on undecaprenyl diphosphate carrier [cytosol] -> Periplasmic O antigen group O:11 repeat unit on undecaprenyl diphosphate carrier [compartment p]

334. O-antigen group O:11 polymerase yielding a long O antigen chain length (25 repeat units) (OA11PL)
   25 Periplasmic O antigen group O:11 repeat unit on undecaprenyl diphosphate carrier -> Periplasmic O antigen group O:11 polysaccharide with a long chain length (25 repeat units) + 24 Undecaprenyl diphosphate  (compartment p)

335. O-antigen group O:11 polymerase yielding a short O antigen length (15 repeat units) (OA11PST)
   5 Periplasmic O antigen group O:11 repeat unit on undecaprenyl diphosphate carrier -> Periplasmic O antigen group O:11 polysaccharide with a short chain length (15 repeat units) + 4 Undecaprenyl diphosphate  (compartment p)

336. O-antigen group O:11 polymerase yielding a very long O antigen chain length (100 repeat units) (OA11PVL)
   100 Periplasmic O antigen group O:11 repeat unit on undecaprenyl diphosphate carrier -> Periplasmic O antigen group O:11 polysaccharide with a very long chain length (100 repeat units) + 99 Undecaprenyl diphosphate  (compartment p)

337. Lumped glycosyltransferase reactions group O:17: acetyl-glucosaminyltransferase, glucosyltransferase, galactosyltransferase (GTLOA17)
   UDP-N-acetyl-D-mannosaminouronate + UDPgalactose + 2 UDP-D-galacto-1,4-furanose + Undecaprenyl diphospho N-acetyl-glucosamine -> Cytoplasmic O antigen group O:17 repeat unit on undecaprenyl diphosphate carrier + 4 UDP  (cytosol)

338. O antigen flippase (OA17F)
   Cytoplasmic O antigen group O:17 repeat unit on undecaprenyl diphosphate carrier [cytosol] -> Cytoplasmic O antigen group O:17 repeat unit on undecaprenyl diphosphate carrier [compartment p]

339. Lipopolysaccharide with very long O-antigen consisting of 100 repeat units group O:16 lpt translocase via ATP binding cassette (LPS16TVL)
   Extracellular lipopolysaccharide group O:16 with a very long O antigen polysaccharide [compartment p] -> Extracellular lipopolysaccharide group O:16 with a very long O antigen polysaccharide [extracellular space]

340. Lipopolysaccharide with very long O-antigen consisting of 100 repeat units group O:8 lpt translocase via ATP binding cassette (LPS8TVL)
   Periplasmic lipopolysaccharide group O:8 with a very long O antigen polysaccharide [compartment p] -> Periplasmic lipopolysaccharide group O:8 with a very long O antigen polysaccharide [extracellular space]

341. Glucosyltransferase galNAc(b1-3)glc (GTGLCB13GALNAC)
   UDPglucose + Undecaprenyl diphospho N-acetyl-glucosamine <-> Cytoplasmic O antigen group O:30 partial repeat unit (1) on undecaprenyl diphosphate carrier + UDP  (cytosol)

342. Lumped glycosyltransferase reactions group O:6 14: mannosyltransferase, rhamnosyltransferase, galactosyltransferase (GTLOA6_14)
   3 GDP-D-mannose + Undecaprenyl diphospho N-acetyl-glucosamine -> 3 GDP + Periplasmic O antigen group O:6 14 repeat unit on undecaprenyl diphosphate carrier  (cytosol)

343. O antigen group O:6 14 flippase (OA6_14F)
   Periplasmic O antigen group O:6 14 repeat unit on undecaprenyl diphosphate carrier [cytosol] -> Periplasmic O antigen group O:6 14 repeat unit on undecaprenyl diphosphate carrier [compartment p]

344. O-antigen group O:6 14 polymerase yielding a short O antigen length (15 repeat units) (OA6_14PST)
   5 Periplasmic O antigen group O:6 14 repeat unit on undecaprenyl diphosphate carrier -> Periplasmic O antigen group O:6 14 polysaccharide with a short chain length (15 repeat units) + 4 Undecaprenyl diphosphate  (compartment p)

345. O-antigen group O:6 14 polymerase yielding a long O antigen chain length (25 repeat units) (OA6_14PL)
   25 Periplasmic O antigen group O:6 14 repeat unit on undecaprenyl diphosphate carrier -> Periplasmic O antigen group O:6 14 polysaccharide with a long chain length (25 repeat units) + 24 Undecaprenyl diphosphate  (compartment p)

346. O-antigen group O:6 14 polymerase yielding a very long O antigen chain length (100 repeat units) (OA6_14PVL)
   100 Periplasmic O antigen group O:6 14 repeat unit on undecaprenyl diphosphate carrier -> Periplasmic O antigen group O:6 14 polysaccharide with a very long chain length (100 repeat units) + 99 Undecaprenyl diphosphate  (compartment p)

347. Lipopolysaccharide with very long O-antigen consisting of 100 repeat units group O:57 lpt translocase via ATP binding cassette (LPS57TVL)
   Extracellular lipopolysaccharide group O:57 with a very long O antigen polysaccharide [compartment p] -> Extracellular lipopolysaccharide group O:57 with a very long O antigen polysaccharide [extracellular space]

348. Lumped glycosyltransferase reactions group O:54: galactosyltransferase, glucosyltransferase, acetylgalactosyltransferase, acetyl-quinovosaminyltransferase (GTOA54I)
   UDP-N-acetyl-D-mannosaminouronate + Undecaprenyl diphospho N-acetyl-glucosamine -> Cytoplasmic O antigen group O:54 partial repeat unit (1) on undecaprenyl diphosphate carrier + UDP  (cytosol)

349. Lumped glycosyltransferase reactions group O:54: galactosyltransferase, glucosyltransferase, acetylgalactosyltransferase, acetyl-quinovosaminyltransferase (GTLOA54)
   19 UDP-N-acetyl-D-mannosaminouronate + Cytoplasmic O antigen group O:54 partial repeat unit (1) on undecaprenyl diphosphate carrier -> Cytoplasmic O antigen group O:54 polymer on undecaprenyl diphosphate carrier + 19 UDP  (cytosol)

350. OA54 polymerase (OA54F)
   Cytoplasmic O antigen group O:54 polymer on undecaprenyl diphosphate carrier [cytosol] -> Periplasmic O antigen group O:54 polysaccharide with 10 repeat units [compartment p]

351. Lipopolysaccharide with a short O-antigen consisting of 15 repeat units group O:45 lpt translocase via ATP binding cassette (LPS45TST)
   Periplasmic lipopolysaccharide group O:45 with a short O antigen polysaccharide [compartment p] -> Periplasmic lipopolysaccharide group O:45 with a short O antigen polysaccharide [extracellular space]

352. Long O-antigen group O:65 periplasmic translocase via ABC transporter (LPS65TL)
   Periplasmic lipopolysaccharide group O:65 with a long O antigen polysaccharide [compartment p] -> Periplasmic lipopolysaccharide group O:65 with a long O antigen polysaccharide [extracellular space]

353. Lipopolysaccharide with a short O-antigen consisting of 15 repeat units group O:53 lpt translocase via ATP binding cassette (LPS53TST)
   Extracellular lipopolysaccharide group O:53 with a long O antigen polysaccharide [compartment p] -> Extracellular lipopolysaccharide group O:53 with a long O antigen polysaccharide [extracellular space]

354. Lumped glycosyltransferase reactions group O:43: fucosyltransferase, galactosyltransferase, acetyl-galactosyltransferase (GTLOA43)
   GDP-L-fucose + UDP-N-acetyl-D-galactosamine + 2 UDPgalactose + Undecaprenyl diphospho N-acetyl-glucosamine -> GDP + Periplasmic O antigen group O:43 repeat unit on undecaprenyl diphosphate carrier + 3 UDP  (cytosol)

355. O antigen group O:43 flippase (OA43F)
   Periplasmic O antigen group O:43 repeat unit on undecaprenyl diphosphate carrier [cytosol] -> Periplasmic O antigen group O:43 repeat unit on undecaprenyl diphosphate carrier [compartment p]

356. O-antigen group O:43 polymerase yielding a short O antigen length (15 repeat units) (OA43PST)
   5 Periplasmic O antigen group O:43 repeat unit on undecaprenyl diphosphate carrier -> Periplasmic O antigen group O:43 polysaccharide with a short chain length (15 repeat units) + 4 Undecaprenyl diphosphate  (compartment p)

357. O-antigen group O:43 polymerase yielding a long O antigen chain length (25 repeat units) (OA43PL)
   25 Periplasmic O antigen group O:43 repeat unit on undecaprenyl diphosphate carrier -> Periplasmic O antigen group O:43 polysaccharide with a long chain length (25 repeat units) + 24 Undecaprenyl diphosphate  (compartment p)

358. O-antigen group O:43 polymerase yielding a very long O antigen chain length (100 repeat units) (OA43PVL)
   100 Periplasmic O antigen group O:43 repeat unit on undecaprenyl diphosphate carrier -> Periplasmic O antigen group O:43 polysaccharide with a very long chain length (100 repeat units) + 99 Undecaprenyl diphosphate  (compartment p)

359. Lipopolysaccharide with a short O-antigen consisting of 15 repeat units group O:44 lpt translocase via ATP binding cassette (LPS44TST)
   Extracellular lipopolysaccharide group O:44 with a short O antigen polysaccharide [compartment p] -> Extracellular lipopolysaccharide group O:44 with a short O antigen polysaccharide [extracellular space]

360. Lipopolysaccharide with long O-antigen consisting of 25 repeat units group O:18 lpt translocase via ATP binding cassette (LPS18TL)
   Extracellular lipopolysaccharide group O:18 with a long O antigen polysaccharide [compartment p] -> Extracellular lipopolysaccharide group O:18 with a long O antigen polysaccharide [extracellular space]

361. Lipopolysaccharide with a short O-antigen consisting of 15 repeat units group O:2 lpt translocase via ATP binding cassette (LPS2TST)
   Periplasmic lipopolysaccharide group O:2 with a short O antigen polysaccharide [compartment p] -> Periplasmic lipopolysaccharide group O:2 with a short O antigen polysaccharide [extracellular space]

362. Lipopolysaccharide with very long O-antigen consisting of 100 repeat units group O:43 lpt translocase via ATP binding cassette (LPS43TVL)
   Periplasmic lipopolysaccharide group O:43 with a very long O antigen polysaccharide [compartment p] -> Periplasmic lipopolysaccharide group O:43 with a very long O antigen polysaccharide [extracellular space]

363. Lipopolysaccharide with very long O-antigen consisting of 100 repeat units group O:53 lpt translocase via ATP binding cassette (LPS53TVL)
   Extracellular lipopolysaccharide group O:53 with a short O antigen polysaccharide [compartment p] -> Extracellular lipopolysaccharide group O:53 with a short O antigen polysaccharide [extracellular space]

364. Lipopolysaccharide with a short O-antigen consisting of 15 repeat units group O:18 lpt translocase via ATP binding cassette (LPS18TST)
   Periplasmic lipopolysaccharide group O:18 with a short O antigen polysaccharide [compartment p] -> Periplasmic lipopolysaccharide group O:18 with a short O antigen polysaccharide [extracellular space]

365. Lipopolysaccharide with a short O-antigen consisting of 15 repeat units group O:4 lpt translocase via ATP binding cassette (LPS4TST)
   Extracellular lipopolysaccharide group O:XX with a short O antigen polysaccharide [compartment p] -> Extracellular lipopolysaccharide group O:XX with a short O antigen polysaccharide [extracellular space]

366. Lipopolysaccharide with long O-antigen consisting of 25 repeat units group O:57 lpt translocase via ATP binding cassette (LPS57TL)
   Extracellular lipopolysaccharide group O:57 with a long O antigen polysaccharide [compartment p] -> Extracellular lipopolysaccharide group O:57 with a long O antigen polysaccharide [extracellular space]

367. Lipopolysaccharide with long O-antigen consisting of 25 repeat units group O:11 lpt translocase via ATP binding cassette (LPS11TL)
   Periplasmic lipopolysaccharide group O:11 with a long O antigen polysaccharide [compartment p] -> Periplasmic lipopolysaccharide group O:11 with a long O antigen polysaccharide [extracellular space]

368. Lipopolysaccharide with a short O-antigen consisting of 15 repeat units group O:48 lpt translocase via ATP binding cassette (LPS48TST)
   Periplasmic lipopolysaccharide group O:48 with a short O antigen polysaccharide [compartment p] -> Periplasmic lipopolysaccharide group O:48 with a short O antigen polysaccharide [extracellular space]

369. Short O-antigen group O:9 periplasmic translocase via ABC transporter (LPS9TST)
   Periplasmic lipopolysaccharide group O:9 with a short O antigen polysaccharide [compartment p] -> Periplasmic lipopolysaccharide group O:9 with a short O antigen polysaccharide [extracellular space]

370. Lipopolysaccharide with long O-antigen consisting of 25 repeat units group O:45 lpt translocase via ATP binding cassette (LPS45TL)
   Periplasmic lipopolysaccharide group O:45 with a long O antigen polysaccharide [compartment p] -> Periplasmic lipopolysaccharide group O:45 with a long O antigen polysaccharide [extracellular space]

371. Lipopolysaccharide with long O-antigen consisting of 25 repeat units group O:7 lpt translocase via ATP binding cassette (LPS7TL)
   Extracellular lipopolysaccharide group O:7 with a long O antigen polysaccharide [compartment p] -> Extracellular lipopolysaccharide group O:7 with a long O antigen polysaccharide [extracellular space]

372. Lipopolysaccharide with a short O-antigen consisting of 15 repeat units group O:13 lpt translocase via ATP binding cassette (LPS13TST)
   Periplasmic lipopolysaccharide group O:13 with a short O antigen polysaccharide [compartment p] -> Periplasmic lipopolysaccharide group O:13 with a short O antigen polysaccharide [extracellular space]

373. Lipopolysaccharide with a short O-antigen consisting of 15 repeat units group O:16 lpt translocase via ATP binding cassette (LPS16TST)
   Extracellular lipopolysaccharide group O:16 with a short O antigen polysaccharide [compartment p] -> Extracellular lipopolysaccharide group O:16 with a short O antigen polysaccharide [extracellular space]

374. Lipopolysaccharide with long O-antigen consisting of 25 repeat units group O:16 lpt translocase via ATP binding cassette (LPS16TL)
   Extracellular lipopolysaccharide group O:16 with a long O antigen polysaccharide [compartment p] -> Extracellular lipopolysaccharide group O:16 with a long O antigen polysaccharide [extracellular space]

375. Lipopolysaccharide with a short O-antigen consisting of 15 repeat units group O:1 3 19 lpt translocase via ATP binding cassette (LPS1_3_19TST)
   Periplasmic lipopolysaccharide group O:1 3 19 with a short O antigen polysaccharide [compartment p] -> Periplasmic lipopolysaccharide group O:1 3 19 with a short O antigen polysaccharide [extracellular space]

376. UDP-N-acetylgalactosamine 6-dehydrogenase (UDPGALNAC6DH_2)
   H2O + 2 NADP+ + UDP-N-acetyl-D-galactosamine -> 3 H+ + 2 NADPH + UDP-N-acetyl-alpha-D-galactosaminouronate  (cytosol)

377. Lumped glycosyltransferase reactions group O:62: N-acetyl-alpha-D-galactosaminouronate transferase, rhamnosyltransferase (GTLOA62)
   3 DTDP-L-rhamnose + UDP-N-acetyl-alpha-D-galactosaminouronate + Undecaprenyl diphospho N-acetyl-glucosamine -> 3 DTDP + Periplasmic O antigen group O:62 repeat unit on undecaprenyl diphosphate carrier + UDP  (cytosol)

378. O antigen flippase (OA62F)
   Periplasmic O antigen group O:62 repeat unit on undecaprenyl diphosphate carrier [cytosol] -> Periplasmic O antigen group O:62 repeat unit on undecaprenyl diphosphate carrier [compartment p]

379. O-antigen group O:62 polymerase yielding a very long O antigen chain length (100 repeat units) (OA62PVL)
   100 Periplasmic O antigen group O:62 repeat unit on undecaprenyl diphosphate carrier -> Periplasmic O antigen group O:62 polysaccharide with a very long chain length (100 repeat units) + 99 Undecaprenyl diphosphate  (compartment p)

380. O antigen group O:62 flippase (OA62PST)
   5 Periplasmic O antigen group O:62 repeat unit on undecaprenyl diphosphate carrier -> Periplasmic O antigen group O:62 polysaccharide with a short chain length (15 repeat units) + 4 Undecaprenyl diphosphate  (compartment p)

381. O-antigen group O:62 polymerase yielding a long O antigen chain length (25 repeat units) (OA62PL)
   25 Periplasmic O antigen group O:62 repeat unit on undecaprenyl diphosphate carrier -> Periplasmic O antigen group O:62 polysaccharide with a long chain length (25 repeat units) + 24 Undecaprenyl diphosphate  (compartment p)

382. Lipopolysaccharide with a short O-antigen consisting of 15 repeat units group O:28ac lpt translocase via ATP binding cassette (LPS28acTST)
   Extracellular lipopolysaccharide group O:28ac with a short O antigen polysaccharide [compartment p] -> Extracellular lipopolysaccharide group O:28ac with a short O antigen polysaccharide [extracellular space]

383. Lipopolysaccharide with a short O-antigen consisting of 15 repeat units group O:9 46 lpt translocase via ATP binding cassette (LPS9_46TST)
   Lipopolysaccharide O:9 46: Lipid A - [Undecaprenyl-diphosphate-galactose-(alpha 1->3)-rhamnose-(alpha 1->4)-mannose-(alpha1->3)-tyvelose] 15 [compartment p] -> Lipopolysaccharide O:9 46: Lipid A - [Undecaprenyl-diphosphate-galactose-(alpha 1->3)-rhamnose-(alpha 1->4)-mannose-(alpha1->3)-tyvelose] 15 [extracellular space]

384. Lipopolysaccharide with long O-antigen consisting of 25 repeat units group O:35 lpt translocase via ATP binding cassette (LPS35TL)
   Periplasmic lipopolysaccharide group O:35 with a long O antigen polysaccharide [compartment p] -> Periplasmic lipopolysaccharide group O:35 with a long O antigen polysaccharide [extracellular space]

385. Lipopolysaccharide with a short O-antigen consisting of 15 repeat units group O:41 lpt translocase via ATP binding cassette (LPS41TST)
   Periplasmic lipopolysaccharide group O:41 with a long O antigen polysaccharide [compartment p] -> Periplasmic lipopolysaccharide group O:41 with a long O antigen polysaccharide [extracellular space]

386. O-antigen group O:55 polymerase yielding a short O antigen length (15 repeat units) (OA55PST)
   5 Periplasmic O antigen group O:30 repeat unit on undecaprenyl diphosphate carrier -> Periplasmic O antigen group O:55 polysaccharide with a short chain length (15 repeat units) + 4 Undecaprenyl diphosphate  (compartment p)

387. Lipopolysaccharide with very long O-antigen consisting of 100 repeat units group O:51 lpt translocase via ATP binding cassette (LPS51TVL)
   Periplasmic lipopolysaccharide group O:51 with a very long O antigen polysaccharide [compartment p] -> Periplasmic lipopolysaccharide group O:51 with a very long O antigen polysaccharide [extracellular space]

388. Lipopolysaccharide with very long O-antigen consisting of 100 repeat units group O:59 lpt translocase via ATP binding cassette (LPS59TVL)
   Extracellular lipopolysaccharide group O:59 with a very long O antigen polysaccharide [compartment p] -> Extracellular lipopolysaccharide group O:59 with a very long O antigen polysaccharide [extracellular space]

389. O-antigen group O:30 polymerase yielding a very long O antigen chain length (100 repeat units) (OA30PVL)
   100 Periplasmic O antigen group O:30 repeat unit on undecaprenyl diphosphate carrier -> Periplasmic O antigen group O:30 polysaccharide with a very long chain length (100 repeat units) + 99 Undecaprenyl diphosphate  (compartment p)

390. Lipopolysaccharide with long O-antigen consisting of 25 repeat units group O:51 lpt translocase via ATP binding cassette (LPS51TL)
   Extracellular lipopolysaccharide group O:51 with a long O antigen polysaccharide [compartment p] -> Extracellular lipopolysaccharide group O:51 with a long O antigen polysaccharide [extracellular space]

391. Lipopolysaccharide with very long O-antigen consisting of 100 repeat units group O:38 lpt translocase via ATP binding cassette (LPS38TVL)
   Periplasmic lipopolysaccharide group O:38 with a very long O antigen polysaccharide [compartment p] -> Periplasmic lipopolysaccharide group O:38 with a very long O antigen polysaccharide [extracellular space]

392. Lipopolysaccharide with long O-antigen consisting of 25 repeat units group O:43 lpt translocase via ATP binding cassette (LPS43TL)
   Periplasmic lipopolysaccharide group O:43 with a long O antigen polysaccharide [compartment p] -> Periplasmic lipopolysaccharide group O:43 with a long O antigen polysaccharide [extracellular space]

393. Lipopolysaccharide with very long O-antigen consisting of 100 repeat units group O:28ac lpt translocase via ATP binding cassette (LPS28acTVL)
   Extracellular lipopolysaccharide group O:28ac with a very long O antigen polysaccharide [compartment p] -> Extracellular lipopolysaccharide group O:28ac with a very long O antigen polysaccharide [extracellular space]

394. Lipopolysaccharide with a short O-antigen consisting of 15 repeat units group O:60 lpt translocase via ATP binding cassette (LPS60TST)
   Periplasmic lipopolysaccharide group O:60 with a short O antigen polysaccharide [compartment p] -> Periplasmic lipopolysaccharide group O:60 with a short O antigen polysaccharide [extracellular space]

395. Lipopolysaccharide with very long O-antigen consisting of 100 repeat units group O:28ab lpt translocase via ATP binding cassette (LPS28abTVL)
   Extracellular lipopolysaccharide group O:28ab with a very long O antigen polysaccharide [compartment p] -> Extracellular lipopolysaccharide group O:28ab with a very long O antigen polysaccharide [extracellular space]

396. Short O-antigen group O:30 periplasmic translocase via ABC transporter (LPS30TST)
   Extracellular lipopolysaccharide group O:30 with a short O antigen polysaccharide [compartment p] -> Extracellular lipopolysaccharide group O:30 with a short O antigen polysaccharide [extracellular space]

397. Lipopolysaccharide with long O-antigen consisting of 25 repeat units group O:8 lpt translocase via ATP binding cassette (LPS8TL)
   Extracellular lipopolysaccharide group O:8 with a long O antigen polysaccharide [compartment p] -> Extracellular lipopolysaccharide group O:8 with a long O antigen polysaccharide [extracellular space]

398. Rhamnosyltransferase gal(a1-3)rmn (GTGAL13RMN)
   DTDP-L-rhamnose + Undecaprenyl-diphosphate-galactose -> DTDP + H+ + Cytoplasmic O antigen group O:2 partial repeat unit (1) on undecaprenyl diphosphate carrier  (cytosol)